Path2Models BMID000000142181: Novobiocin biosynthesis
Organism: Ilumatobacter coccineum YM16-304
2 reactions and 4 genes.
The model assigns no subsystems; reactions are grouped by the KEGG pathway of their KEGG reaction, so a group may be only a fragment of its pathway. Arrows are two-way because the pipeline did not curate directions.

1. L-tyrosine:2-oxoglutarate aminotransferase, EC 2.6.1.1, 2.6.1.5, 2.6.1.57, 2.6.1.9
   2-oxoglutarate + L-tyrosine zwitterion ⇌ 3-(4-hydroxyphenyl)pyruvate + L-glutamate  (intracellular)
   Genes: YM304_20060 or YM304_13070 or YM304_22610
   KEGG R00734

2. Prephenate:NAD+ oxidoreductase(decarboxylating), EC 1.3.1.12, 1.3.1.43, 1.3.1.52
   prephenate + NAD(+) ⇌ NADH(2-) + CO(2) + 3-(4-hydroxyphenyl)pyruvate  (intracellular)
   Genes: YM304_24990
   KEGG R01728

Genes: YM304_20060, YM304_13070, YM304_22610, YM304_24990